lane122s000604_bin.1.o (franciscozorrilla/soil_auxo): Vitamins and Cofactor Biosynthesis
Organism: an organism or community that the file does not name
3 reactions and 3 genes.
The model file names no subsystems; reactions are grouped by the subsystem or pathway that their identifiers have in BiGG, VMH, KEGG or MetaCyc, so a group may be only a fragment of its pathway.

1. Acyl Carrier Protein Synthase, EC 3.6.1.-
   CoA + H2O -> 2 H+ + Pantetheine 4'-phosphate + Adenosine 3',5'-bisphosphate  (cytosol)
   Genes: k141_180986_flag_1_multi_3_0000_len_1998_2
   KEGG R10747; MetaNetX MNXR95402

2. 5,10-methylenetetrahydrofolate reductase (FADH2), EC 1.7.99.5
   FADH2 + H+ + 5,10-Methylenetetrahydrofolate -> 5-Methyltetrahydrofolate + FAD  (cytosol)
   Genes: k141_123098_flag_1_multi_1_1799_len_3498_2
   MetaNetX MNXR101753

3. Phosphopantothenate-cysteine ligase, EC 6.3.2.5
   D-4'-Phosphopantothenate + CTP + L-Cysteine -> N-((R)-4-Phosphopantothenoyl)-L-cysteine + CDP + H+ + Phosphate  (cytosol)
   Genes: k141_353113_flag_1_multi_1_0000_len_1573_2
   MetaNetX MNXR103118

Genes: k141_180986_flag_1_multi_3_0000_len_1998_2, k141_123098_flag_1_multi_1_1799_len_3498_2, k141_353113_flag_1_multi_1_0000_len_1573_2